Pathway: Terpenoid backbone biosynthesis - Thalassospira sp. A40-3
KEGG pathway thai00900
Organism: Thalassospira sp. A40-3 (Prokaryotes > Bacteria > Alphaproteobacteria > Thalassospira)
Genes are placed on KEGG's reference pathway by orthology. The organism may not use every step.
Only part of this genome's gene assignments is listed here.
Class: Metabolism > Metabolism of terpenoids and polyketides

C5 isoprenoid biosynthesis, non-mevalonate pathway (module M00096, partly present)
1. D-Glyceraldehyde 3-phosphate + Pyruvate <=> 1-Deoxy-D-xylulose 5-phosphate. Pyruvate + D-Glyceraldehyde 3-phosphate <=> 1-Deoxy-D-xylulose 5-phosphate + CO2 (R05636, EC 2.2.1.7). Catalysed by 1-deoxy-D-xylulose-5-phosphate synthase: IT893_11690.
2. 1-Deoxy-D-xylulose 5-phosphate => 2-C-Methyl-D-erythritol 4-phosphate. 2-C-Methyl-D-erythritol 4-phosphate + NADP+ <=> 1-Deoxy-D-xylulose 5-phosphate + NADPH + H+ (R05688, EC 1.1.1.267). Catalysed by 1-deoxy-D-xylulose-5-phosphate reductoisomerase: IT893_07910.
3. 2-C-Methyl-D-erythritol 4-phosphate => 4-(Cytidine 5'-diphospho)-2-C-methyl-D-erythritol. 2-C-Methyl-D-erythritol 4-phosphate + CTP <=> 4-(Cytidine 5'-diphospho)-2-C-methyl-D-erythritol + Diphosphate (R05633, EC 2.7.7.60). Catalysed by 2-C-methyl-D-erythritol 4-phosphate cytidylyltransferase / 2-C-methyl-D-erythritol 2,4-cyclodiphosphate synthase: IT893_08450.
4. 4-(Cytidine 5'-diphospho)-2-C-methyl-D-erythritol => 2-Phospho-4-(cytidine 5'-diphospho)-2-C-methyl-D-erythritol. 4-(Cytidine 5'-diphospho)-2-C-methyl-D-erythritol + ATP <=> 2-Phospho-4-(cytidine 5'-diphospho)-2-C-methyl-D-erythritol + ADP (R05634, EC 2.7.1.148). Catalysed by 4-diphosphocytidyl-2-C-methyl-D-erythritol kinase: IT893_16440.
5. 2-Phospho-4-(cytidine 5'-diphospho)-2-C-methyl-D-erythritol => 2-C-Methyl-D-erythritol 2,4-cyclodiphosphate. 2-Phospho-4-(cytidine 5'-diphospho)-2-C-methyl-D-erythritol <=> 2-C-Methyl-D-erythritol 2,4-cyclodiphosphate + CMP (R05637, EC 4.6.1.12). Catalysed by 2-C-methyl-D-erythritol 4-phosphate cytidylyltransferase / 2-C-methyl-D-erythritol 2,4-cyclodiphosphate synthase: IT893_08450.
6. 2-C-Methyl-D-erythritol 2,4-cyclodiphosphate => 1-Hydroxy-2-methyl-2-butenyl 4-diphosphate. 2-C-Methyl-D-erythritol 2,4-cyclodiphosphate + 2 Reduced ferredoxin <=> 1-Hydroxy-2-methyl-2-butenyl 4-diphosphate + H2O + 2 Oxidized ferredoxin (R08689, EC 1.17.7.1). Catalysed by (E)-4-hydroxy-3-methylbut-2-enyl-diphosphate synthase: ispG (IT893_13730). Alternatively: 1-Hydroxy-2-methyl-2-butenyl 4-diphosphate + H2O + Oxidized flavodoxin <=> 2-C-Methyl-D-erythritol 2,4-cyclodiphosphate + Reduced flavodoxin (R10859, EC 1.17.7.3). Catalysed by (E)-4-hydroxy-3-methylbut-2-enyl-diphosphate synthase: ispG.
7. 1-Hydroxy-2-methyl-2-butenyl 4-diphosphate => Isopentenyl diphosphate. 1-Hydroxy-2-methyl-2-butenyl 4-diphosphate + 2 Reduced ferredoxin + 2 H+ <=> Isopentenyl diphosphate + 2 Oxidized ferredoxin + H2O (R05884, EC 1.17.7.4). Catalysed by 4-hydroxy-3-methylbut-2-en-1-yl diphosphate reductase: ispH (IT893_16575).
8. Isopentenyl diphosphate <=> Dimethylallyl diphosphate. Reaction R01123.

C10-C20 isoprenoid biosynthesis, bacteria (module M00364, partly present)
1. Dimethylallyl diphosphate + Isopentenyl diphosphate => Geranyl diphosphate. Dimethylallyl diphosphate + Isopentenyl diphosphate <=> Diphosphate + Geranyl diphosphate (R01658, EC 2.5.1.1). Catalysed by farnesyl diphosphate synthase: IT893_11700.
2. Geranyl diphosphate + Isopentenyl diphosphate => trans,trans-Farnesyl diphosphate. Geranyl diphosphate + Isopentenyl diphosphate <=> Diphosphate + trans,trans-Farnesyl diphosphate (R02003, EC 2.5.1.10). Catalysed by farnesyl diphosphate synthase: IT893_11700.
3. trans,trans-Farnesyl diphosphate + Isopentenyl diphosphate => Geranylgeranyl diphosphate. Reaction R02061.

Further reactions
  Acetyl-CoA <=> Acetoacetyl-CoA. 2 Acetyl-CoA <=> CoA + Acetoacetyl-CoA (R00238, EC 2.3.1.9). Catalysed by acetyl-CoA C-acetyltransferase: IT893_02230, IT893_15655, IT893_17760.
  trans-Anhydromevalonate 5-phosphate => Isopentenyl phosphate. trans-Anhydromevalonate 5-phosphate <=> Isopentenyl phosphate + CO2 (R12895, EC 4.1.1.126). Catalysed by flavin prenyltransferase: IT893_13575.
  1-Hydroxy-2-methyl-2-butenyl 4-diphosphate => Dimethylallyl diphosphate. Dimethylallyl diphosphate + 2 Oxidized ferredoxin + H2O <=> 1-Hydroxy-2-methyl-2-butenyl 4-diphosphate + 2 Reduced ferredoxin + 2 H+ (R08210, EC 1.17.7.4). Catalysed by 4-hydroxy-3-methylbut-2-en-1-yl diphosphate reductase: ispH.
  trans,trans-Farnesyl diphosphate => di-trans,poly-cis-Undecaprenyl diphosphate. trans,trans-Farnesyl diphosphate + 8 Isopentenyl diphosphate <=> di-trans,poly-cis-Undecaprenyl diphosphate + 8 Diphosphate (R06447, EC 2.5.1.31). Catalysed by undecaprenyl diphosphate synthase: IT893_07900.
  trans,trans-Farnesyl diphosphate => all-trans-Octaprenyl diphosphate. trans,trans-Farnesyl diphosphate + 5 Isopentenyl diphosphate <=> all-trans-Octaprenyl diphosphate + 5 Diphosphate (R09248, EC 2.5.1.90). Catalysed by octaprenyl-diphosphate synthase: IT893_14220.
